One subsystem of KBase model GCF_000012145.1, a genome-scale metabolic model of Rickettsia felis Marseille-URRWFXCal2: 7 reactions and 4 genes.
The model file names no subsystems; reactions are grouped by the subsystem or pathway that their identifiers have in BiGG, VMH, KEGG or MetaCyc, so a group may be only a fragment of its pathway.

1. UDP-N-acetylmuramate:NADP+ oxidoreductase, EC 1.1.1.158, 1.3.1.98
   NADP + UDP-MurNAc <-> NADPH + H+ + UDP-N-acetylglucosamine enolpyruvate  (cytosol)
   Genes: RF_RS05535

2. Phosphoenolpyruvate:UDP-N-acetyl-D-glucosamine 1-carboxyvinyl-transferase, EC 2.5.1.7
   UDP-N-acetylglucosamine + Phosphoenolpyruvate <-> Phosphate + UDP-N-acetylglucosamine enolpyruvate  (cytosol)
   Genes: RF_RS05070

3. D-Glucosamine 1-phosphate 1,6-phosphomutase, EC 5.4.2.10
   D-Glucosamine phosphate -> D-Glucosamine1-phosphate  (cytosol)

4. Acetyl-CoA:D-glucosamine-1-phosphate N-acetyltransferase, EC 2.3.1.157
   Acetyl-CoA + D-Glucosamine1-phosphate -> CoA + H+ + N-Acetyl-D-glucosamine1-phosphate  (cytosol)
   Genes: RF_RS04275

5. UTP:N-acetyl-alpha-D-glucosamine-1-phosphate uridylyltransferase, EC 2.7.7.23
   UTP + N-Acetyl-D-glucosamine1-phosphate <-> PPi + UDP-N-acetylglucosamine  (cytosol)
   Genes: RF_RS04275

6. UDP-N-acetyl-D-glucosamine 2-epimerase, EC 3.2.1.183, 5.1.3.14
   H2O + UDP-N-acetylglucosamine -> UDP + N-Acetyl-D-mannosamine  (cytosol)
   Genes: RF_RS02895

7. UDP-N-acetyl-D-glucosamine 2-epimerase, EC 5.1.3.14
   UDP-N-acetylglucosamine <-> UDP-N-acetyl-D-mannosamine  (cytosol)
   Genes: RF_RS02895

Genes: RF_RS02895, RF_RS05535, RF_RS05070, RF_RS04275

Subsystem: Amino sugar and nucleotide sugar metabolism